Tepidimicrobiaceae_MAG_04_testmultiplegenomes (TheMEMOLab/SalmonMicrobialGenomeAtlas_SMGA): Vitamin B12 metabolism
Organism: an organism or community that the file does not name
12 reactions and 5 genes.

1. Cobinamide adenyltransferase, EC 2.5.1.17
   ATP + Cobinamide + H+ ⇌ Adenosyl cobinamide + triphosphate(5-)  (cytosol)
   Genes: Tepidimicrobiaceae_MAG_04__testmultiplegenomes.RAST.CDS.996 or Tepidimicrobiaceae_MAG_04__testmultiplegenomes.RAST.CDS.777

2. Adenosyl cobinamide kinase, EC 2.7.1.156
   Adenosyl cobinamide + ATP → Adenosyl cobinamide phosphate + ADP + H+  (cytosol)
   Genes: Tepidimicrobiaceae_MAG_04__testmultiplegenomes.RAST.CDS.735

3. Adenosyl cobinamide phosphate guanyltransferase, EC 2.7.7.62
   Adenosyl cobinamide phosphate + GTP + H+ → Adenosine-GDP-cobinamide + Diphosphate  (cytosol)
   Genes: Tepidimicrobiaceae_MAG_04__testmultiplegenomes.RAST.CDS.735

4. Adenosylcobalamin 5-phosphate synthase, EC 2.7.8.26
   Adenosine-GDP-cobinamide + N1-(alpha-D-ribosyl)-5,6-dimethylbenzimidazole → Adenosylcobalamin + GMP + H+  (cytosol)
   Genes: Tepidimicrobiaceae_MAG_04__testmultiplegenomes.RAST.CDS.736

5. cob(I)alamin adenosyltransferase, EC 2.5.1.17
   ATP + Cob(I)alamin + H+ ⇌ Adenosylcobalamin + triphosphate(5-)  (cytosol)
   Genes: Tepidimicrobiaceae_MAG_04__testmultiplegenomes.RAST.CDS.996 or Tepidimicrobiaceae_MAG_04__testmultiplegenomes.RAST.CDS.777

6. Adenosyl cobinamide kinase (GTP)
   Adenosyl cobinamide + GTP → Adenosyl cobinamide phosphate + GDP + H+  (cytosol)
   Genes: Tepidimicrobiaceae_MAG_04__testmultiplegenomes.RAST.CDS.735

7. cob(I)yrinic acid a,c-diamide adenosyltransferase, EC 2.5.1.17
   ATP + Cob(I)yrinate a,c diamide + H+ → Adenosyl cobyrinate diamide + triphosphate(5-)  (cytosol)
   Genes: Tepidimicrobiaceae_MAG_04__testmultiplegenomes.RAST.CDS.996 or Tepidimicrobiaceae_MAG_04__testmultiplegenomes.RAST.CDS.777

8. adenosylcobyric acid synthase (glutamine-hydrolysing), EC 6.3.5.10
   Adenosyl cobyrinate diamide + 4 ATP + 4 L-glutamine + 4 H2O → adenosyl-cobyric acid + 4 ADP + 4 L-glutamate + 4 H+ + 4 phosphate  (cytosol)
   Genes: Tepidimicrobiaceae_MAG_04__testmultiplegenomes.RAST.CDS.738

9. alpha-ribazole 5-phosphate phosphatase, EC 3.1.3.73
   N1-(5-Phospho-alpha-D-ribosyl)-5,6-dimethylbenzimidazole + H2O → phosphate + N1-(alpha-D-ribosyl)-5,6-dimethylbenzimidazole  (cytosol)

10. uroporphyrinogen methyltransferase, EC 2.1.1.107
   2 S-Adenosyl-L-methionine + Uroporphyrinogen III → 2 S-Adenosyl-L-homocysteine + dihydrosirohydrochlorin + H+  (cytosol)

11. sirohydrochlorin dehydrogenase (NAD), EC 1.3.1.76
   dihydrosirohydrochlorin + NAD+ → H+ + NADH + sirohydrochlorin  (cytosol)

12. sirohydrochlorin ferrochelatase, EC 4.99.1.4
   Fe2+ + sirohydrochlorin → 3 H+ + Siroheme  (cytosol)

Genes: Tepidimicrobiaceae_MAG_04__testmultiplegenomes.RAST.CDS.735, Tepidimicrobiaceae_MAG_04__testmultiplegenomes.RAST.CDS.738, Tepidimicrobiaceae_MAG_04__testmultiplegenomes.RAST.CDS.736, Tepidimicrobiaceae_MAG_04__testmultiplegenomes.RAST.CDS.996, Tepidimicrobiaceae_MAG_04__testmultiplegenomes.RAST.CDS.777